# Cardiolipin Biosynthesis CL(13:0/i-14:0/i-22:0/a-25:0) (SMP0197730)

Organism: Homo sapiens
Category: Metabolite Pathway / Metabolic

## Reactions among these elements
1. Dihydroxyacetone phosphate + NADH => Glycerol 3-phosphate + NAD; enzyme: Glycerol-3-phosphate dehydrogenase [NAD(+)], cytoplasmic (GPD1)

## Proteins
Glycerol-3-phosphate dehydrogenase [NAD(+)], cytoplasmic (GPD1, P21695); 1-Acyl-sn-glycerol-3-phosphate acyltransferase epsilon (AGPAT5, Q9NUQ2); Phosphatidate cytidylyltransferase 2 (CDS2, O95674); CDP-diacylglycerol--glycerol-3-phosphate 3-phosphatidyltransferase, mitochondrial (PGS1, Q32NB8); Phosphatidylglycerophosphatase and protein-tyrosine phosphatase 1 (PTPMT1, Q8WUK0); Cardiolipin synthase (CRLS1, Q9UJA2); Glycerol-3-phosphate acyltransferase

## Genes in the diagram
GPAM

## Metabolites
CDP-DG(i-22:0/a-25:0); Coenzyme A; Cytidine monophosphate; Cytidine triphosphate; Dihydroxyacetone phosphate; Glycerol 3-phosphate; Hydrogen Ion; Isotetradecanoyl-CoA; NAD; NADH; PG(16:0/16:0); Phosphate; Pyrophosphate; Tridecanoyl-CoA; Water

## Description
Cardiolipin (CL) is an important component of the inner mitochondrial membrane where it constitutes about 20% of the total lipid composition. It is essential for the optimal function of numerous enzymes that are involved in mitochondrial energy metabolism (Wikipedia). Cardiolipin biosynthesis occurs mainly in the mitochondria, but there also exists an alternative synthesis route for CDP-diacylglycerol that takes place in the endoplasmic reticulum. This second route may supplement this pathway. All membrane-localized enzymes are coloured dark green in the image. First, dihydroxyacetone phosphate (or glycerone phosphate) from glycolysis is used by the cytosolic enzyme glycerol-3-phosphate dehydrogenase [NAD(+)] to synthesize sn-glycerol 3-phosphate. Second, the mitochondrial outer membrane enzyme glycerol-3-phosphate acyltransferase esterifies an acyl-group to the sn-1 position of sn-glycerol 3-phosphate to form 1-acyl-sn-glycerol 3-phosphate (lysophosphatidic acid or LPA). Third, the enzyme 1-acyl-sn-glycerol-3-phosphate acyltransferase converts LPA into phosphatidic acid (PA or 1,2-diacyl-sn-glycerol 3-phosphate) by esterifying an acyl-group to the sn-2 position of the glycerol backbone. PA is then transferred to the inner mitochondrial membrane to continue cardiolipin synthesis. Fourth, magnesium-dependent phosphatidate cytidylyltransferase catalyzes the conversion of PA into CDP-diacylglycerol. Fifth, CDP-diacylglycerol--glycerol-3-phosphate 3-phosphatidyltransferase synthesizes phosphatidylglycerophosphate (PGP). Sixth, phosphatidylglycerophosphatase and protein-tyrosine phosphatase dephosphorylates PGP to form phosphatidylglycerol (PG). Last, cardiolipin synthase catalyzes the synthesis of cardiolipin by transferring a phosphatidyl group from a second CDP-diacylglycerol to PG. It requires a divalent metal cation cofactor.

## References
PMID 16678169, PMID 21173190, PMID 22409430, PMID 16460752, PMID 24549054, PMID 7772607, PMID 14702039, PMID 17974005